# Cardiolipin Biosynthesis CL(18:2(9Z,12Z)/20:3(11Z,14Z,17Z)/20:5(5Z,8Z,11Z,14Z,17Z)/20:3(11Z,14Z,17Z)) (SMP0332474, PW338174)

Organism: Mus musculus
Category: Metabolite Pathway / Metabolic
Propagated by homology from PW249934

## Description
Cardiolipin (CL) is an important component of the inner mitochondrial membrane where it constitutes about 20% of the total lipid composition. It is essential for the optimal function of numerous enzymes that are involved in mitochondrial energy metabolism (Wikipedia). Cardiolipin biosynthesis occurs mainly in the mitochondria, but there also exists an alternative synthesis route for CDP-diacylglycerol that takes place in the endoplasmic reticulum. This second route may supplement this pathway. All membrane-localized enzymes are coloured dark green in the image. First, dihydroxyacetone phosphate (or glycerone phosphate) from glycolysis is used by the cytosolic enzyme glycerol-3-phosphate dehydrogenase [NAD(+)] to synthesize sn-glycerol 3-phosphate. Second, the mitochondrial outer membrane enzyme glycerol-3-phosphate acyltransferase esterifies an acyl-group to the sn-1 position of sn-glycerol 3-phosphate to form 1-acyl-sn-glycerol 3-phosphate (lysophosphatidic acid or LPA). Third, the enzyme 1-acyl-sn-glycerol-3-phosphate acyltransferase converts LPA into phosphatidic acid (PA or 1,2-diacyl-sn-glycerol 3-phosphate) by esterifying an acyl-group to the sn-2 position of the glycerol backbone. PA is then transferred to the inner mitochondrial membrane to continue cardiolipin synthesis. Fourth, magnesium-dependent phosphatidate cytidylyltransferase catalyzes the conversion of PA into CDP-diacylglycerol. Fifth, CDP-diacylglycerol--glycerol-3-phosphate 3-phosphatidyltransferase synthesizes phosphatidylglycerophosphate (PGP). Sixth, phosphatidylglycerophosphatase and protein-tyrosine phosphatase dephosphorylates PGP to form phosphatidylglycerol (PG). Last, cardiolipin synthase catalyzes the synthesis of cardiolipin by transferring a phosphatidyl group from a second CDP-diacylglycerol to PG. It requires a divalent metal cation cofactor.

## Reactions among these elements
1. Dihydroxyacetone phosphate + NADH => Glycerol 3-phosphate + NAD; catalysed by Glycerol-3-phosphate dehydrogenase [NAD(+)], cytoplasmic (Gpd1)
2. Linoleoyl-CoA + Glycerol 3-phosphate => Coenzyme A + LysoPA(18:2(9Z,12Z)/0:0); catalysed by Glycerol-3-phosphate acyltransferase (Gpam), glycerol-3-phosphate acyltransferase

## Proteins
Glycerol-3-phosphate dehydrogenase [NAD(+)], cytoplasmic (Gpd1, P13707); Glycerol-3-phosphate dehydrogenase [NAD(+)], cytoplasmic (Gpd1, Q5DTS5); 1-Acyl-sn-glycerol-3-phosphate acyltransferase epsilon (Agpat5, Q9D1E8); 1-acyl-sn-glycerol-3-phosphate acyltransferase epsilon (Agpat5, Q8CGN6); Phosphatidate cytidylyltransferase 2 (Cds2, Q99L43); Phosphatidate cytidylyltransferase 2 (Cds2, Q6NSU1); CDP-diacylglycerol--glycerol-3-phosphate 3-phosphatidyltransferase, mitochondrial (Pgs1, Q8BHF7); CDP-diacylglycerol--glycerol-3-phosphate 3-phosphatidyltransferase, mitochondrial (Pgs1, Q8R4R7); Phosphatidylglycerophosphatase and protein-tyrosine phosphatase 1 (Ptpmt1, Q66GT5); Phosphatidylglycerophosphatase and protein-tyrosine phosphatase 1 (Ptpmt1, Q9D622); Glycerol-3-phosphate acyltransferase; Cardiolipin synthase

## Genes in the diagram
Gpam, Crls1

## Metabolites
Coenzyme A; Cytidine monophosphate; Cytidine triphosphate; Dihydroxyacetone phosphate; Eicosatrienoyl-CoA; Glycerol 3-phosphate; Hydrogen Ion; Linoleoyl-CoA; LysoPA(18:2(9Z,12Z)/0:0); NAD; NADH; PG(16:0/16:0); Phosphate; Pyrophosphate; Water

## References
PMID 3027100, PMID 3755721, PMID 3015943, PMID 1721057, PMID 16682971, PMID 16141072